Galactose metabolism in Enterococcus faecium 504
Subsystem of AGORA2 Enterococcus faecium 504, a genome-scale metabolic model of Enterococcus faecium 504, version 2.01. It holds 10 reactions and 20 genes.

reaction | equation | compartment | EC | gene rule | PMID
galactose-6-phosphate isomerase | 6-Phospho-D-galactose <-> D-Tagatose 6-phosphate | cytosol | 5.3.1.26 | araA or HMPREF1347_RS05150 | -
3-Ketolactose galactohydrolase | 3-Ketolactose + H2O <-> 3-Keto-beta-D-galactose + beta D-glucose | cytosol | - | WP_002327845.1 | -
b-galactosidase | H2O + Lactose -> D-Galactose + D-glucose | cytosol | 3.2.1.23 | HMPREF1347_RS09285 or WP_002327845.1 or HMPREF1347_RS09280 or WP_002327845.1 | -
Galactokinase | ATP + D-Galactose -> ADP + D-galactopyranose 1-phosphate + H+ | cytosol | 2.7.1.6 | WP_002318351.1 or HMPREF1347_RS15760 | -
Galactose-1-Phosphate Uridylyltransferase | D-galactopyranose 1-phosphate + H+ + UTP <-> Diphosphate + UDP-D-galactose(2-) | cytosol | 2.7.7.10, 2.7.7.64 | HMPREF1347_RS16090 or WP_002288451.1 | -
UDPglucose 4-Epimerase | UDPglucose <-> UDP-D-galactose(2-) | cytosol | 5.1.3.2 | WP_002314709.1 or WP_002376884.1 or HMPREF1347_RS12880 or WP_002377402.1 or HMPREF1347_RS13775 or HMPREF1347_RS16095 | -
UDPglucose-Hexose-1-Phosphate Uridylyltransferase | D-galactopyranose 1-phosphate + UDPglucose <-> D-Glucose 1-phosphate + UDP-D-galactose(2-) | cytosol | 2.7.7.12 | - | -
UTP-Glucose-1-Phosphate Uridylyltransferase | D-Glucose 1-phosphate + H+ + UTP <-> Diphosphate + UDPglucose | cytosol | 2.7.7.9 | HMPREF1347_RS04815 or galU or galU or HMPREF1347_RS13975 | -
1,4-Lactone hydroxyacylhydrolase | 1,4-Lactone + H2O <-> 4-Hydroxyacid + H+ | cytosol | - | WP_002400912.1 | -
Tagatose-bisphosphate aldolase | D-Tagatose 1,6-biphosphate <-> Dihydroxyacetone phosphate + Glyceraldehyde 3-phosphate | cytosol | 4.1.2.40 | HMPREF1347_RS13705 | -